One subsystem of AGORA 1.03 Propionibacterium acnes KPA171202, a genome-scale metabolic model of Propionibacterium acnes KPA171202: 13 reactions and 13 genes.

- S-Adenosyl-L-homocysteine + Water <=> Adenine + S-Ribosyl-L-homocysteine in the cytosol. S-adenosylhomocysteine nucleosidase reversible (EC 3.2.2.9), encoded by (g.580.peg.603) and (g.580.peg.603).
- S-Ribosyl-L-homocysteine => 4,5-dihydroxy-2,3-pentanedione + L-homocysteine in the cytosol. S-ribosylhomocysteine cleavage enzyme (EC 4.4.1.21), encoded by g.580.peg.1726 or g.580.peg.1984.
- L-homocysteine + L-serine => L-cystathionine + Water in the cytosol. Cystathionine Beta-Synthase (EC 4.2.1.22), no gene assigned.
- L-cystathionine + Water => 2-Oxobutanoate + L-cysteine + Ammonium in the cytosol. Cystathionine G-Lyase (EC 4.4.1.1), no gene assigned.
- O-Acetyl-L-serine + Reduced thioredoxin + thiosulfate(2-) <=> acetate + L-cysteine + proton + Sulfite + Oxidized thioredoxin in the cytosol. cysteine synthase (Thiosulfate), encoded by 267747.1.peg.951.
- L-cysteine + L-homocysteine => L-cystathionine + Hydrogen sulfide in the cytosol. Cystathionine Beta-Synthase (sulfide-forming), no gene assigned.
- O-Acetyl-L-serine + Hydrogen sulfide => acetate + L-cysteine + proton in the cytosol. cysteine synthase (EC 2.5.1.47, 2.5.1.65), encoded by 267747.1.peg.951.
- Acetyl-CoA + L-homoserine <=> O-Acetyl-L-homoserine + Coenzyme A in the cytosol. homoserine O-trans-acetylase (EC 2.3.1.31), encoded by 267747.1.peg.1203.
- 3-Mercaptolactate + Nicotinamide adenine dinucleotide <=> proton + 3-mercaptopyruvate + Nicotinamide adenine dinucleotide - reduced in the cytosol. 3-Mercaptolactate:NAD+ Oxidoreductase, encoded by g.580.peg.1935 or g.580.peg.67 or g.580.peg.2403.
- hydrogen cyanide + 3-mercaptopyruvate => proton + pyruvate + thiocyanate in the cytosol. 3-Mercaptopyruvate Sulfurtransferase (EC 2.8.1.2), encoded by g.580.peg.145.
- ATP + Water + L-methionine => S-Adenosyl-L-methionine + hydrogenphosphate + Diphosphate in the cytosol. Methionine Adenosyltransferase (EC 2.5.1.6), encoded by g.580.peg.532 or g.580.peg.530.
- Acetyl-CoA + L-serine => O-Acetyl-L-serine + Coenzyme A in the cytosol. Serine acetyltransferase (EC 2.3.1.30), encoded by 267747.1.peg.1729.
- L-serine => Ammonium + pyruvate in the cytosol. L-Serine Ammonia-Lyase Ec:4.3.1.17, encoded by (g.580.peg.1093) and (g.580.peg.1093).

Subsystem: Methionine and cysteine metabolism